One subsystem of Model Exported from COBRA Toolbox (emilpaulitz/PCM), a genome-scale metabolic model of Arabidopsis thaliana: 32 reactions and 52 genes.

reaction | equation | compartment | EC | gene rule | PMID
1-(5'-phosphoribosyl)-5-amino-4-(N-succinocarboxamide)-imidazole AMP-lyase | (2S)-2-[5-amino-1-(5-O-phosphonato-beta-D-ribosyl)imidazole-4-carboxamido]succinate => Fumarate + 5-amino-1-(5-phospho-D-ribosyl)imidazole-4-carboxamide | chloroplast | 4.3.2.2 | - | -
formate:N1-(5-phospho-beta-D-ribosyl)glycinamide ligase (ADP-forming) | Adenosine 5-triphosphate + Formate + 5-phosphoribosylglycineamide => Adenosine 5-diphosphate + Orthophosphate + H+, proton + 5-phosphoribosyl-formylglycinamide | chloroplast | 6.3.1.21 | GRMZM2G155626_T01.CDS | -
ATP:AMP phosphotransferase | Adenosine 5-triphosphate + Adenosine 5-monophosphate <=> 2 Adenosine 5-diphosphate | chloroplast | 2.7.4.3 | LOC25488395 | -
ATP:IDP phosphotransferase | Adenosine 5-triphosphate + H+, proton + IDP <=> Adenosine 5-diphosphate + ITP | chloroplast | 2.7.4.6 | LOC11407961 | -
ATP:GMP phosphotransferase | Adenosine 5-triphosphate + GMP <=> Adenosine 5-diphosphate + Guanosine diphosphate + 2 H+, proton | chloroplast | 2.7.4.8 | AT3G06200 | -
2'-deoxyadenosine 5'-diphosphate:oxidized-thioredoxin 2'-oxidoreductase | Adenosine 5-diphosphate + Thioredoxin => H2O, water + dADP + Thioredoxin disulfide | chloroplast | 1.17.4.1 | - | -
5-phosphoribosylamine:diphosphate phospho-alpha-D-ribosyltransferase (glutamate-amidating) | Diphosphate, Pyrophosphate + Glutamate + 5-phospho-beta-D-ribosylaminium <=> H2O, water + Glutamine + 5-Phosphoribosyl 1-pyrophosphate | chloroplast | 2.4.2.14 | LOC11438087 | -
IMP 1,2-hydrolase (decyclizing) | H2O, water + Inosine 5-Monophosphate <=> 5-Formamidoimidazole-4-carboxamide ribotide | chloroplast | 3.5.4.10 | LOC11429175 or LOC11437125 or lcl_NC_053044.1_prot_XP_003598438.1_444 or lcl_NC_053044.1_prot_XP_039688207.1_445 or lcl_NC_053046.1_prot_XP_024640377.1_4524 or lcl_NC_053046.1_prot_XP_039690403.1_4525 | -
ATP pyrophosphohydrolase | H2O, water + Adenosine 5-triphosphate => Diphosphate, Pyrophosphate + Adenosine 5-monophosphate + H+, proton | chloroplast | 3.1.4.1, 3.6.1.8, 3.6.1.9 | - | -
AMP:diphosphate phospho-D-ribosyltransferase | Diphosphate, Pyrophosphate + Adenosine 5-monophosphate <=> 5-Phosphoribosyl 1-pyrophosphate + Adenine | chloroplast | 2.4.2.7 | APT1 | -
adenosine 5'-monophosphate phosphohydrolase | H2O, water + Adenosine 5-monophosphate => Orthophosphate + Adenosine | chloroplast | 3.1.3.5 | GRMZM2G044819_T01.CDS or GRMZM2G044819_T02.CDS or GRMZM2G044819_T03.CDS | -
ATP:adenosine 5'-phosphotransferase | Adenosine 5-triphosphate + Adenosine => Adenosine 5-diphosphate + Adenosine 5-monophosphate + H+, proton | chloroplast | 2.7.1.20 | GRMZM2G144245_T01.CDS or GRMZM2G051842_T01.CDS or GRMZM2G171400_T01.CDS or GRMZM2G473104_T01.CDS or GRMZM2G072091_T01.CDS or GRMZM2G121128_T01.CDS or GRMZM2G051842_T02.CDS | -
AMP aminohydrolase | H2O, water + Adenosine 5-monophosphate + H+, proton => Ammonia + Inosine 5-Monophosphate | chloroplast | 3.5.4.17, 3.5.4.6 | Potri.006G102000 or Potri.016G119300 or Potri.010G034800 | -
IMP_L-Aspartate ligase | Guanosine triphosphate + Aspartate + Inosine 5-Monophosphate => Orthophosphate + Guanosine diphosphate + 2 H+, proton + adenylo-succinate | chloroplast | 6.3.4.4 | LOC11440429 or lcl_NC_053048.1_prot_XP_003625174.1_3497 | -
1-(5-phospho-D-ribosyl)-5-amino-4-imidazolecarboxylate carboxy-lyase | H+, proton + 5-amino-1-(5-phosphonato-D-ribosyl)imidazolium-4-carboxylate <=> CO2, carbon dioxide + 5-Aminoimidazole ribonucleotide | chloroplast | 4.1.1.21 | LOC11405596 | -
ATP:adenylylsulfate 3'-phosphotransferase | Adenosine 5-triphosphate + 3 H+, proton + Adenosine 5-phosphosulfate => Adenosine 5-diphosphate + 3'-Phosphoadenylyl sulfate | chloroplast | 2.7.1.25 | APK or APK4 or AKN2 | -
ATP:dGDP phosphotransferase | Adenosine 5-triphosphate + H+, proton + dGDP => Adenosine 5-diphosphate + dGTP | chloroplast | 2.7.4.6 | NDPK3 or NDPK2 or AT4G23900 | -
D-Ribose 1,5-phosphomutase | alpha-D-Ribose 1-phosphate <=> 2 H+, proton + D-Ribose 5-phosphate | chloroplast | 5.4.2.2 | PGM | -
2'-deoxyguanosine 5'-diphosphate:oxidized-thioredoxin 2'-oxidoreductase | Guanosine diphosphate + 3 H+, proton + Thioredoxin => H2O, water + dGDP + Thioredoxin disulfide | chloroplast | 1.17.4.1 | - | -
GTP phosphohydrolase | H2O, water + Guanosine triphosphate => Orthophosphate + Guanosine diphosphate + H+, proton | chloroplast | 3.6.1.5, 3.6.5.1, 3.6.5.2, 3.6.5.3 | OtCpg00250 | -
guanosine-3',5'-bis(diphosphate) 3'-diphosphohydrolase | H2O, water + Guanosine 3',5'-bis(diphosphate) <=> Diphosphate, Pyrophosphate + Guanosine diphosphate + H+, proton | chloroplast | 3.1.7.2 | GRMZM2G086714_T01.CDS or GRMZM2G106931_T01.CDS | -
IMP:NAD+ oxidoreductase | H2O, water + NAD+ + H+, proton + Inosine 5-Monophosphate <=> NADH + Xanthosine 5'-phosphate | chloroplast | 1.1.1.205 | GRMZM2G035042_T01.CDS | -
xanthosine-5'-phosphate:L-glutamine amido-ligase (AMP-forming) | H2O, water + Adenosine 5-triphosphate + Glutamine + Xanthosine 5'-phosphate => Diphosphate, Pyrophosphate + Adenosine 5-monophosphate + Glutamate + 2 H+, proton + GMP | chloroplast | 6.3.5.2 | GRMZM2G029573_T02.CDS or GRMZM2G029573_T03.CDS or GRMZM2G029573_T04.CDS or GRMZM2G147450_T03.CDS or GRMZM2G147450_T01.CDS or GRMZM2G147450_T02.CDS or GRMZM2G029573_T01.CDS | -
ATP:guanosine 5'-phosphotransferase | Adenosine 5-triphosphate + H+, proton + Guanosine => Adenosine 5-diphosphate + GMP | chloroplast | 2.7.1.73 | - | -
guanosine 5'-monophosphate phosphohydrolase | H2O, water + GMP => Orthophosphate + 2 H+, proton + Guanosine | chloroplast | 3.1.3.5 | GRMZM2G044819_T01.CDS or GRMZM2G044819_T02.CDS or GRMZM2G044819_T03.CDS | -
xanthosine-5'-phosphate:ammonia ligase (AMP-forming) | Adenosine 5-triphosphate + Ammonia + Xanthosine 5'-phosphate => Diphosphate, Pyrophosphate + Adenosine 5-monophosphate + 2 H+, proton + GMP | chloroplast | 6.3.5.2 | - | -
ATP:GDP phosphotransferase | Adenosine 5-triphosphate + Guanosine diphosphate => Adenosine 5-diphosphate + Guanosine triphosphate | chloroplast | 2.7.4.6 | LOC11407961 | -
ATP:GTP 3'-diphosphotransferase | Adenosine 5-triphosphate + Guanosine triphosphate => Adenosine 5-monophosphate + Guanosine 3'-diphosphate 5'-triphosphate | chloroplast | 2.7.6.5 | RSH3 or CRSH or RSH2 or RSH1 | -
ADP-ribose ribophosphohydrolase | H2O, water + ADP-ribose => Adenosine 5-monophosphate + 4 H+, proton + D-Ribose 5-phosphate | chloroplast | 3.6.1.13, 3.6.1.21, 3.6.1.53 | NUDX23 or NUDX14 | -
rxn01375 | H2O, water + ADP-ribose => Adenosine 5-monophosphate + 2 H+, proton + alpha-D-Ribose 1-phosphate | chloroplast | 3.6.1.21 | NUDX14 | -
N6-(1,2-dicarboxyethyl)AMP AMP-lyase (fumarate-forming) | adenylo-succinate => Adenosine 5-monophosphate + Fumarate | chloroplast | 4.3.2.2 | - | -
ATP:dADP phosphotransferase | Adenosine 5-triphosphate + dADP => Adenosine 5-diphosphate + dATP | chloroplast | 2.7.4.6 | LOC11407961 | -

Genes: LOC25488395, LOC11407961, LOC11438087, LOC11429175, LOC11437125, lcl_NC_053044.1_prot_XP_003598438.1_444, lcl_NC_053044.1_prot_XP_039688207.1_445, lcl_NC_053046.1_prot_XP_024640377.1_4524, lcl_NC_053046.1_prot_XP_039690403.1_4525, LOC11405596, LOC11440429, lcl_NC_053048.1_prot_XP_003625174.1_3497, APT1, OtCpg00250, RSH3, CRSH, RSH2, RSH1, APK, APK4, AKN2, NDPK3, NDPK2, AT4G23900, NUDX23, NUDX14, AT3G06200, PGM, GRMZM2G044819_T01.CDS, GRMZM2G044819_T02.CDS, GRMZM2G044819_T03.CDS, GRMZM2G144245_T01.CDS, GRMZM2G051842_T01.CDS, GRMZM2G171400_T01.CDS, GRMZM2G473104_T01.CDS, GRMZM2G072091_T01.CDS, GRMZM2G121128_T01.CDS, GRMZM2G051842_T02.CDS, GRMZM2G086714_T01.CDS, GRMZM2G106931_T01.CDS, GRMZM2G035042_T01.CDS, GRMZM2G029573_T02.CDS, GRMZM2G029573_T03.CDS, GRMZM2G029573_T04.CDS, GRMZM2G147450_T03.CDS, GRMZM2G147450_T01.CDS, GRMZM2G147450_T02.CDS, GRMZM2G029573_T01.CDS, GRMZM2G155626_T01.CDS, Potri.006G102000, Potri.016G119300, Potri.010G034800

Subsystem: Purine metabolism